Nicotinate and nicotinamide metabolism in Lactobacillus gasseri
Subsystem of Lactobacillus gasseri MV-22 (Tjmoutinho/Lactobacillus), a genome-scale metabolic model of Lactobacillus gasseri. It holds 10 reactions and 12 genes.
The model file names no subsystems; reactions are grouped by the subsystem or pathway that their identifiers have in BiGG, VMH, KEGG or MetaCyc, so a group may be only a fragment of its pathway.

1. Nicotinamide amidohydrolase (rxn00938_c), EC 3.5.1.19, 3.5.1.4
   H2O + Nicotinamide => NH3 + Niacin  (cytosol)
   Genes: 559301_._5_._peg_._1158 or 559301_._5_._peg_._169 or 559301_._5_._peg_._1905

2. Nicotinate D-ribonucleotide:diphosphate phosphoribosyltransferase (rxn01265_c), EC 2.4.2.11
   PPi + Nicotinate ribonucleotide <=> PRPP + Niacin  (cytosol)
   Genes: 559301_._5_._peg_._1157 or 559301_._5_._peg_._1904 or 559301_._5_._peg_._684

3. Nicotinate-nucleotide:pyrophosphate phosphoribosyltransferase (carboxylating) (rxn02402_c), EC 2.4.2.19
   H+ + PRPP + Quinolinate => CO2 + PPi + Nicotinate ribonucleotide  (cytosol)
   Genes: 559301_._5_._peg_._1033

4. Nicotinate D-ribonucleotide phosphohydrolase (rxn02400_c), EC 3.1.3.5
   H2O + Nicotinate ribonucleotide => Phosphate + Nicotinate D-ribonucleoside  (cytosol)
   Genes: 559301_._5_._peg_._153

5. ATP:nicotinamide-nucleotide adenylyltransferase (rxn02155_c), EC 2.7.7.1, 2.7.7.18
   ATP + Nicotinate ribonucleotide <=> PPi + Deamido-NAD  (cytosol)
   Genes: 559301_._5_._peg_._1026 or 559301_._5_._peg_._1026

6. deamido-NAD+:ammonia ligase (AMP-forming) (rxn00138_c), EC 6.3.1.5, 6.3.5.1
   ATP + NH3 + Deamido-NAD => NAD + PPi + AMP + 2 H+  (cytosol)
   Genes: 559301_._5_._peg_._683

7. ATP:NAD+ 2'-phosphotransferase (rxn00077_c), EC 2.7.1.23
   ATP + NAD <=> NADP + ADP + H+  (cytosol)
   Genes: 559301_._5_._peg_._974

8. Nicotinamide ribonucleotide phosphohydrolase (rxn01670_c), EC 3.1.3.5
   H2O + Nicotinamide ribonucleotide => Phosphate + N-Ribosylnicotinamide  (cytosol)
   Genes: 559301_._5_._peg_._153

9. ATP:N-ribosylnicotinamide 5'-phosphotransferase (rxn01671_c), EC 2.7.1.22
   ATP + N-Ribosylnicotinamide <=> ADP + H+ + Nicotinamide ribonucleotide  (cytosol)
   Genes: 559301_._5_._peg_._1409

10. ATP:nicotinamide-nucleotide adenylyltransferase (rxn00105_c), EC 2.7.7.1, 2.7.7.18
   ATP + Nicotinamide ribonucleotide <=> NAD + PPi  (cytosol)
   Genes: 559301_._5_._peg_._1026

Genes: 559301_._5_._peg_._153, 559301_._5_._peg_._1033, 559301_._5_._peg_._1158, 559301_._5_._peg_._169, 559301_._5_._peg_._1905, 559301_._5_._peg_._1026, 559301_._5_._peg_._1157, 559301_._5_._peg_._1904, 559301_._5_._peg_._684, 559301_._5_._peg_._1409, 559301_._5_._peg_._974, 559301_._5_._peg_._683